S-Adenosyl-L-Methionine Biosynthesis (SMP0435545)

Organism: Methylococcus capsulatus
Category: Metabolite Pathway / Metabolic
Propagated by homology from SMP0000857

Description
S-adenosyl-L-methionine biosynthesis(SAM) is synthesized in the cytosol of the cell from L-methionine and ATP. This reaction is catalyzed by methionine adenosyltransferase. L methione is taken up from the environment through a complex reaction coupled transport and then proceeds too synthesize the s adenosylmethionine through a adenosylmethionine synthase. S-adenosylmethionine then interacts with a hydrogen ion through an adenosylmethionine decarboxylase resulting in a carbon dioxide and a S-adenosyl 3-methioninamine. This compound interacts with a putrescine through a spermidine synthase resulting in a spermidine, a hydrogen ion and a S-methyl-5'-thioadenosine. The latter compound is degraded by interacting with a water molecule through a 5' methylthioadenosine nucleosidase resulting in an adenine and a S-methylthioribose which is then release into the environment